AUG25_reduced_model_CF_ZeLa_P4_Bio148 (LewisLabUCSD/iCHO3K): TRANSPORT, PEROXISOMAL
Organism: an organism or community that the file does not name
56 reactions and 27 genes.

1. acetoacetate intracellular transport unknown mechanism (ACACtx)
   acetoacetate [cytosol] <=> acetoacetate [peroxisome]

2. acetaldehyde peroxisomal diffusion (ACALDtx)
   acetaldehyde [peroxisome] <=> acetaldehyde [cytosol]

3. ADP transporter, peroxisomal (ADPtx)
   adp c10h12n5o10p2 [cytosol] <=> adp c10h12n5o10p2 [peroxisome]
   Genes: Slc25a17

4. AMP transporter, peroxisome (AMPtp)
   amp c10h12n5o7p [cytosol] <=> amp c10h12n5o7p [peroxisome]
   Genes: Slc25a17

5. fatty acid intracellular transport (ARACHCOAtcx)
   atp c10h12n5o13p3 [cytosol] + h2o [cytosol] + arachidyl coenzyme a [cytosol] => H+ [cytosol] + phosphate [cytosol] + adp c10h12n5o10p2 [cytosol] + arachidyl coenzyme a [peroxisome]
   Genes: Slc27a1 or Slc27a4 or Cd36

6. fatty acid intracellular transport (C226COAtx)
   cervonyl coenzyme a [cytosol] <=> cervonyl coenzyme a [peroxisome]

7. fatty acid intracellular transport (CLPNDCOAtbc)
   atp c10h12n5o13p3 [cytosol] + h2o [cytosol] + clupanodonyl coa [cytosol] => H+ [cytosol] + phosphate [cytosol] + adp c10h12n5o10p2 [cytosol] + clupanodonyl coa [peroxisome]

8. coenzyme A transport, peroxisomal (COAtp)
   CoA [cytosol] <=> CoA [peroxisome]
   Genes: Slc25a17

9. lipid, flip-flop intracellular transport (DHCHOLESTANATEtm)
   3alpha,7alpha-dihydroxy-5beta-cholestanate [mitochondrion] <=> 3alpha,7alpha-dihydroxy-5beta-cholestanate [peroxisome]

10. Transport of 13-Docosenoylcoa into Peroxisomes (DOCO13ECOAtxc)
   atp c10h12n5o13p3 [cytosol] + h2o [cytosol] + Docosenoyl-CoA [cytosol] => H+ [cytosol] + phosphate [cytosol] + adp c10h12n5o10p2 [cytosol] + Docosenoyl-CoA [peroxisome]
   Genes: Abcd1 and Abcd2

11. fatty acid intracellular transport (EICOSTETCOAtcx)
   atp c10h12n5o13p3 [cytosol] + h2o [cytosol] + eicosatetranoyl coenzyme a [cytosol] => H+ [cytosol] + phosphate [cytosol] + adp c10h12n5o10p2 [cytosol] + eicosatetranoyl-coa; (8z,11z,14z,17z)-eicosatetraenoyl-coa [peroxisome]
   Genes: Abcd1 and Abcd2

12. ethanol reversible peroxisomal transport (ETOHtx)
   ethanol [cytosol] <=> ethanol [peroxisome]

13. FADH2 transporter, peroxisomal (FADH2tx)
   FADH2 [cytosol] <=> FADH2 [peroxisome]

14. FAD transporter, peroxisomal (FADtx)
   FAD [cytosol] <=> FAD [peroxisome]
   Genes: Slc25a17

15. lipid, flip-flop intracellular transport (FRDPtr)
   farnesyl diphosphate [peroxisome] <=> farnesyl diphosphate [endoplasmic reticulum]

16. Glycerol phopshate free diffusion (GLY3Pt)
   glycerol 3-phosphate [peroxisome] <=> glycerol 3-phosphate [cytosol]

17. fatty acid intracellular transport (HEXCCOAtx)
   hexacosanoyl coa n c260coa c47h82n7o17p3s [cytosol] <=> hexacosanoyl coa n c260coa c47h82n7o17p3s [peroxisome]

18. 7Alpha-Hydroxycholest-4-En-3-One 12Alpha-Hydroxylase (HMR_1629)
   (25r)-3alpha,7alpha,12alpha-trihydroxy-5beta-cholestan-26-oyl coenzyme a [cytosol] <=> 3alpha,7alpha,12alpha-trihydroxy-5beta-cholestanoyl-coa [peroxisome]
   Genes: LOC100770995

19. HMR_3017
   atp c10h12n5o13p3 [cytosol] + h2o [cytosol] + 13z-eicosenoyl coenzyme a [cytosol] => H+ [cytosol] + phosphate [cytosol] + adp c10h12n5o10p2 [cytosol] + 13z-eicosenoyl coenzyme a [peroxisome]
   Genes: Idh3g or Pdzd4 or Abcd1 or Slc6a8 or Pnck or Dusp9 or Ssr4 or Srpk3 or Bcap31 or Plxnb3 or L1cam

20. HMR 3023 (HMR_3023)
   17z-hexacosenoyl coenzyme a [cytosol] => 17z-hexacosenoyl coenzyme a [peroxisome]
   Genes: Abcd1

21. NADH transporter, peroxisome (NADHtpu)
   NADH [cytosol] <=> NADH [peroxisome]
   Genes: Slc25a17

22. transport of NAD into peroxisome (NADtx)
   NAD+ [peroxisome] <=> NAD+ [cytosol]

23. sodium transport via diffusion (peroxisome) (NAtx)
   sodium [cytosol] <=> sodium [peroxisome]
   Genes: Pxmp2 or Pex11a or LOC100771214

24. ammonia peroxisomal transport (NH4tp)
   ammonium [cytosol] <=> ammonium [peroxisome]
   Genes: Pxmp2 or Pex11a or LOC100771214

25. superoxide anion transport via diffusion (peroxisome) (O2Stx)
   superoxide anion [cytosol] <=> superoxide anion [peroxisome]

26. fatty acid intracellular transport (ODECOAtcx)
   atp c10h12n5o13p3 [cytosol] + h2o [cytosol] + 9-octadecenoyl-coa; cis-9-octadecenoyl-coa [cytosol] <=> H+ [cytosol] + phosphate [cytosol] + adp c10h12n5o10p2 [cytosol] + 9-octadecenoyl coenzyme a [peroxisome]

27. Phosphate transporter, peroxisome (PItx)
   phosphate [cytosol] <=> phosphate [peroxisome]

28. pristcoa peroxisomal transport (PRISTCOAtx)
   pristanoyl-coa; 2,6,10,14-tetramethylpentadecanoyl-coa [peroxisome] <=> pristanoyl-coa; 2,6,10,14-tetramethylpentadecanoyl-coa [cytosol]

29. Sterol carrier protein 2 (SCP21x)
   phytanoyl-coa(4-) [cytosol] <=> phytanoyl-coa(4-) [peroxisome]
   Genes: Scp2

30. Sterol carrier protein 2 (SCP22x)
   4,8 dimethylnonanoyl-coa [cytosol] <=> 4,8 dimethylnonanoyl-coa [peroxisome]
   Genes: Scp2

31. succinate transporter, peroxisome (SUCCtp)
   succinate [cytosol] <=> succinate [peroxisome]

32. SameRxns133
   chloride [peroxisome] <=> chloride [extracellular space]

33. SameRxns136
   spermine(4+) [peroxisome] <=> spermine c10h30n4 [extracellular space]

34. SameRxns137
   spermine dialdehyde [peroxisome] <=> spermine dialdehyde [extracellular space]

35. fatty acid intracellular transport (TETHEX3COAtx)
   tetracosahexaenoyl coenzyme a [cytosol] <=> tetracosahexaenoyl coenzyme a [peroxisome]

36. fatty acid intracellular transport (TETPENT6COAtx)
   tetracosapentaenoyl coenzyme a, n-6 [cytosol] <=> tetracosapentaenoyl coenzyme a, n-6 [peroxisome]

37. fatty acid intracellular transport (TETTET6COAtx)
   tetracosatetraenoyl coenzyme a [cytosol] <=> tetracosatetraenoyl coenzyme a [peroxisome]

38. Neurotransmitter:Sodium Symporter (NSS) TCDB:2.A.22.3.3 (r0934)
   taurine c2h7no3s [cytosol] => taurine c2h7no3s [peroxisome]
   Genes: Slc6a6

39. MCT 1 Transport reaction (r0954)
   (r)-mevalonate; 3,5-dihydroxy-3-methylvaleric acid [cytosol] <=> (r)-mevalonate; 3,5-dihydroxy-3-methylvaleric acid [peroxisome]
   Genes: Slc16a1

40. Oxoglutarate/isocitrate carrier, mitochondrial (r1147)
   2-oxoglutarate [cytosol] + isocitrate [mitochondrion] <=> 2-oxoglutarate [mitochondrion] + isocitrate [cytosol]
   Genes: Slc25a1

41. Active transport (r1148)
   2-oxoglutarate [cytosol] + isocitrate [peroxisome] <=> isocitrate [cytosol] + 2-oxoglutarate [peroxisome]

42. ATP-binding Cassette (ABC) TCDB:3.A.1.203.3 (r2502)
   atp c10h12n5o13p3 [cytosol] + h2o [cytosol] + linoleic coenzyme a [cytosol] => H+ [cytosol] + phosphate [cytosol] + adp c10h12n5o10p2 [cytosol] + linoleic coenzyme a [peroxisome]
   Genes: Abcd1

43. Major Facilitator(MFS) TCDB:2.A.1.13.1 (r2516)
   H+ [peroxisome] + (s)-lactate [peroxisome] <=> H+ [cytosol] + (s)-lactate [cytosol]
   Genes: Slc16a1

44. ATP-binding Cassette (ABC) TCDB:3.A.1.203.1 (r2517)
   atp c10h12n5o13p3 [cytosol] + h2o [cytosol] + 3alpha,7alpha,12alpha-trihydroxy-5beta-cholestanoate [cytosol] => H+ [cytosol] + phosphate [cytosol] + adp c10h12n5o10p2 [cytosol] + 3alpha,7alpha,12alpha-trihydroxy-5beta-cholestanoate [peroxisome]
   Genes: Abcd3

45. ATP-binding Cassette (ABC) TCDB:3.A.1.203.1 (r2518)
   atp c10h12n5o13p3 [cytosol] + h2o [cytosol] + 3alpha,7alpha-dihydroxy-5beta-cholestanate [cytosol] => H+ [cytosol] + phosphate [cytosol] + adp c10h12n5o10p2 [cytosol] + 3alpha,7alpha-dihydroxy-5beta-cholestanate [peroxisome]
   Genes: Abcd3

46. HMR_7596
   o-alkylglycerone phosphate(2-) [cytosol] <=> o-alkylglycerone phosphate(2-) [peroxisome]

47. HMR_2575
   5,8,11,14,17-eicosapentenoic acid [cytosol] <=> 5,8,11,14,17-eicosapentenoic acid [peroxisome]

48. Transport of Bytyrylcarnitine from Peroxisomes (C4tcx)
   butyryl carnitine [peroxisome] <=> butyryl carnitine [cytosol]
   Genes: Slc25a20

49. Esterification of Butyrylcoa to Butyrylcarnitine for Transport (C4x)
   butanoyl-coa + l-carnitine <=> CoA + butyryl carnitine  (peroxisome)
   Genes: Crot

50. Esterification of Of Hexanoylcoa for Transport into Cytosol (C6COAt)
   l-carnitine + hexanoyl-coa (n-c6:0coa) <=> CoA + hexanoyl carnitine  (peroxisome)
   Genes: Crot

51. Transport of Hexanoylcarnitine into Cytosol (C6CRNtcx)
   hexanoyl carnitine [peroxisome] <=> hexanoyl carnitine [cytosol]
   Genes: Slc25a20

52. carnitine-propcarnitine carrier, peroxisomal (CRNCAR3tp)
   l-carnitine [cytosol] + propionyl-carnitine [peroxisome] => l-carnitine [peroxisome] + propionyl-carnitine [cytosol]

53. carnitine/acyl carnitine translocase, peroxisome (r1006)
   l-carnitine [peroxisome] + Malonylcarnitine [cytosol] => l-carnitine [cytosol] + Malonylcarnitine [peroxisome]

54. carnitine/acyl carnitine translocase, peroxisome (r0997)
   l-carnitine [cytosol] + octanoyl carnitine [peroxisome] => l-carnitine [peroxisome] + octanoyl carnitine [cytosol]
   Genes: Crot

55. carnitine/acyl carnitine translocase, peroxisome (r1003)
   l-carnitine [cytosol] + linoleyl carnitine [peroxisome] => l-carnitine [peroxisome] + linoleyl carnitine [cytosol]

56. carnitine/acyl carnitine translocase, ER (r1007)
   l-carnitine [cytosol] + c20:4 carnitine [endoplasmic reticulum] <=> l-carnitine [endoplasmic reticulum] + c20:4 carnitine [cytosol]